Pyruvate metabolism in Streptococcus pneumoniae GA14373
Subsystem of AGORA2 Streptococcus pneumoniae GA14373, a genome-scale metabolic model of Streptococcus pneumoniae GA14373, version 2.01. It holds 15 reactions and 18 genes.

1. acetaldehyde dehydrogenase (acetylating) (ACALD), EC 1.2.1.10
   Acetaldehyde + CoA + NAD+ <-> Acetyl-CoA + H+ + NADH  (cytosol)
   Genes: CN81_RS13335

2. Acetyl-CoA:carbon-dioxide ligase (ADP-forming) (ACCOACL), EC 6.4.1.2
   Acetyl-CoA + Carboxybiotin-carboxyl-carrier protein -> Holocarboxylase (biotin covalent bound to Lys residue of apoC) + Malonyl-CoA  (cytosol)
   Genes: CN81_RS05675 and CN81_RS05680

3. phosphotransacetylase (PTAr), EC 2.3.1.8
   Acetyl-CoA + phosphate <-> Acetyl phosphate + CoA  (cytosol)
   Genes: CN81_RS08830

4. acetate kinase (ACKr), EC 2.7.2.1
   Acetate + ATP <-> Acetyl phosphate + ADP  (cytosol)
   Genes: CN81_RS13420

5. alcohol dehydrogenase (glycerol) (ALCD19), EC 1.1.1.1
   D-Glyceraldehyde + H+ + NADH <-> Glycerol + NAD+  (cytosol)
   Genes: CN81_RS05030 or CN81_RS13335 or CN81_RS12230

6. Lactaldehyde Dehydrogenase (LCADi), EC 1.2.1.22
   H2O + (S)-lactaldehyde + NAD+ -> 2 H+ + L-lactate + NADH  (cytosol)
   Genes: CN81_RS14195

7. L-Lactate dehydrogenase, irreversible (L_LACD)
   2 Ferricytochrome c + L-lactate -> 2 Ferrocytochrome C + 2 H+ + Pyruvate  (cytosol)
   Genes: CN81_RS09295

8. pyruvate formate lyase (PFL), EC 2.3.1.54
   CoA + Pyruvate -> Acetyl-CoA + Formate  (cytosol)
   Genes: (CN81_RS05840 or CN81_RS04875) or (CN81_RS04845 or CN81_RS13040)

9. pyruvate oxidase (PYROX), EC 1.2.3.3
   H+ + O2 + phosphate + Pyruvate -> Acetyl phosphate + CO2 + Hydrogen peroxide  (cytosol)
   Genes: CN81_RS07000

10. L-Lactate dehydrogenase (ubiquinone) (L_LACD2), EC 1.1.2.3
   L-lactate + Ubiquinone-8 -> Pyruvate + Ubiquinol-8  (cytosol)
   Genes: CN81_RS09295

11. L-Lactate dehydrogenase (menaquinone) (L_LACD3), EC 1.1.2.3
   L-lactate + Menaquinone 8 -> Menaquinol 8 + Pyruvate  (cytosol)
   Genes: CN81_RS09295

12. phosphoenolpyruvate carboxylase, reversible (PPCr), EC 4.1.1.31
   H+ + Oxaloacetate + phosphate <-> CO2 + H2O + Phosphoenolpyruvate  (cytosol)
   Genes: CN81_RS08665

13. Dihydroxyacetone phosphotransferase (DHAPT), EC 2.7.1.121
   glycerone + Phosphoenolpyruvate -> Dihydroxyacetone phosphate + Pyruvate  (cytosol)
   Genes: CN81_RS09105 or CN81_RS09105

14. Hydroxyacylglutathione Hydrolase (GLYOX), EC 3.1.2.6
   H2O + (R)-S-lactoylglutathionate(1-) -> Reduced glutathione + H+ + D-lactate  (cytosol)
   Genes: CN81_RS11275

15. Lactoylglutathione Lyase (LGTHL), EC 4.4.1.5
   Reduced glutathione + methylglyoxal -> (R)-S-lactoylglutathionate(1-)  (cytosol)
   Genes: CN81_RS08160